One subsystem of AGORA2 Escherichia coli KTE228, a genome-scale metabolic model of Escherichia coli KTE228, version 2.01: 36 reactions and 64 genes.

1. 6-phospho-beta-glucosidase, EC 3.2.1.86
   Water + Salicin 6-phosphate -> 2-(Hydroxymethyl)phenol + D-Glucose 6-phosphate  (cytosol)
   Genes: WP_001513393.1 or WP_000110331.1 or A17U_RS13985 or WP_000078760.1

2. alpha-D-Glucose 6-phosphate ketol-isomerase, EC 5.3.1.9
   D-Glucose 6-phosphate <-> beta-D-glucose 6-phosphate  (cytosol)
   Genes: WP_000789993.1 or A17U_RS08040

3. beta-D-Glucose 6-phosphate ketol-isomerase, EC 5.3.1.9
   beta-D-glucose 6-phosphate <-> D-Fructose 6-phosphate  (cytosol)
   Genes: A17U_RS08040 or WP_000789993.1

4. Phosphofructokinase, EC 2.7.1.11
   ATP + D-Fructose 6-phosphate -> ADP + D-Fructose 1,6-bisphosphate + proton  (cytosol)
   Genes: 1181774.3.3196_22.peg or 1181774.3.763_23.peg

5. Fructose-Bisphosphate Aldolase, EC 4.1.2.13
   D-Fructose 1,6-bisphosphate <-> Dihydroxyacetone phosphate + Glyceraldehyde 3-phosphate  (cytosol)
   Genes: 1181774.3.1159_4.peg or 1181774.3.2088_5.peg or 1181774.3.2729_5.peg

6. Triose-Phosphate Isomerase, EC 5.3.1.1
   Dihydroxyacetone phosphate <-> Glyceraldehyde 3-phosphate  (cytosol)
   Genes: 1181774.3.3199_45.peg

7. Glyceraldehyde-3-Phosphate Dehydrogenase, EC 1.2.1.12, 1.2.1.59
   Glyceraldehyde 3-phosphate + Nicotinamide adenine dinucleotide + hydrogenphosphate <-> 3-Phospho-D-glyceroyl phosphate + proton + Nicotinamide adenine dinucleotide - reduced  (cytosol)
   Genes: 1181774.3.422_11.peg

8. Acylphosphatase, EC 3.6.1.7
   3-Phospho-D-glyceroyl phosphate + Water -> 3-Phospho-D-glycerate + proton + hydrogenphosphate  (cytosol)
   Genes: A17U_RS01115

9. Phosphoglycerate Kinase, EC 2.7.2.3
   3-Phospho-D-glycerate + ATP <-> 3-Phospho-D-glyceroyl phosphate + ADP  (cytosol)
   Genes: 1181774.3.2089_30.peg

10. Diphosphoglyceromutase, EC 5.4.2.4
   3-Phospho-D-glyceroyl phosphate <-> 2,3-bisphosphonato-D-glycerate(5-) + proton  (cytosol)
   Genes: A17U_RS18495

11. Phosphoglycerate Mutase, EC 5.4.2.1, 5.4.2.11, 5.4.2.12
   D-Glycerate 2-phosphate <-> 3-Phospho-D-glycerate  (cytosol)
   Genes: 1181774.3.3741_33.peg or 1181774.3.4566_33.peg

12. Fructose-Bisphosphatase, EC 3.1.3.11
   D-Fructose 1,6-bisphosphate + Water -> D-Fructose 6-phosphate + hydrogenphosphate  (cytosol)
   Genes: 1181774.3.2098_10.peg or 1181774.3.3205_10.peg or 1181774.3.3517_8.peg

13. Glucose-6-Phosphate Isomerase, EC 5.3.1.9
   D-Glucose 6-phosphate <-> D-Fructose 6-phosphate  (cytosol)
   Genes: 1181774.3.1741_27.peg or 1181774.3.3308_27.peg

14. Phosphoglucomutase, EC 5.4.2.2, 5.4.2.5, 5.4.2.8
   D-Glucose 1-phosphate <-> D-Glucose 6-phosphate  (cytosol)
   Genes: WP_001295675.1 or A17U_RS02505

15. Salicin 6 phosphate glucohydrolase, EC 3.2.1.86
   Water + Salicin 6-phosphate -> 2-(Hydroxymethyl)phenol + beta-D-glucose 6-phosphate  (cytosol)
   Genes: A17U_RS15150 or (WP_000078760.1 or A17U_RS13985 or WP_001513393.1 or WP_000110331.1) or (WP_000110331.1 or WP_001513393.1 or A17U_RS13985 or WP_000078760.1)

16. Arbutin 6-phosphate glucohydrolase, EC 3.2.1.86
   Arbutin 6-phosphate + Water -> D-Glucose 6-phosphate + Hydroquinone  (cytosol)
   Genes: WP_000078760.1 or A17U_RS13985 or WP_000110331.1 or WP_001513393.1

17. Arbutin 6-phosphate glucohydrolase, EC 3.2.1.86
   Arbutin 6-phosphate + Water -> beta-D-glucose 6-phosphate + Hydroquinone  (cytosol)
   Genes: A17U_RS15150 or (WP_000078760.1 or A17U_RS13985 or WP_000110331.1 or WP_001513393.1) or (A17U_RS13985 or WP_000078760.1 or WP_000110331.1 or WP_001513393.1)

18. alcohol dehydrogenase (ethanol), EC 1.1.1.1, 1.1.1.71
   Ethanol + Nicotinamide adenine dinucleotide <-> Acetaldehyde + proton + Nicotinamide adenine dinucleotide - reduced  (cytosol)
   Genes: (WP_001362455.1 or WP_000645191.1 or WP_001058802.1 or A17U_RS10230 or A17U_RS04475 or A17U_RS21500 or A17U_RS22410 or A17U_RS06880) or (WP_000645191.1 or WP_001058802.1 or WP_001362455.1 or A17U_RS22410 or A17U_RS06880 or A17U_RS10230 or A17U_RS04475 or A17U_RS21500)

19. Aldehyde Dehydrogenase (Acetaldehyde, NAD), EC 1.2.1.3, 1.2.1.5
   Acetaldehyde + Water + Nicotinamide adenine dinucleotide -> Acetate + 2 proton + Nicotinamide adenine dinucleotide - reduced  (cytosol)
   Genes: WP_001075682.1 or WP_001309845.1 or WP_000153502.1 or WP_000115926.1

20. Acetyl Coenzyme A Synthetase, EC 6.2.1.1
   Acetate + ATP + Coenzyme A -> Acetyl-CoA + AMP + Diphosphate  (cytosol)
   Genes: WP_000078200.1 or A17U_RS07825

21. pyruvate dehydrogenase (dihydrolipoamide) reversible, EC 2.3.1.12
   S-Acetyldihydrolipoamide + Coenzyme A <-> Acetyl-CoA + dihydrolipoamide  (cytosol)
   Genes: A17U_RS05500

22. pyruvate dehydrogenase (dihydrolipoamide dehydrogenase), EC 1.8.1.4
   dihydrolipoamide + Nicotinamide adenine dinucleotide -> proton + lipoamide + Nicotinamide adenine dinucleotide - reduced  (cytosol)
   Genes: A17U_RS05495 or A17U_RS05495 or A17U_RS04595

23. aldehyde dehydrogenase D glyceraldehyde NAD
   D-Glyceraldehyde + Water + Nicotinamide adenine dinucleotide -> D-glycerate + 2 proton + Nicotinamide adenine dinucleotide - reduced  (cytosol)
   Genes: WP_001309845.1 or WP_001075682.1 or WP_000153502.1 or WP_000115926.1

24. 6-phospho-beta-glucosidase, EC 3.2.1.86
   6-Phospho-beta-D-glucosyl-(1,4)-D-glucose + Water -> D-Glucose 6-phosphate + D-glucose  (cytosol)
   Genes: (WP_000078760.1 or A17U_RS13985 or WP_001513393.1 or WP_000110331.1) or (WP_001513393.1 or WP_000110331.1 or WP_000078760.1 or A17U_RS13985)

25. aldose 1-epimerase (glucose), reversible, EC 5.1.3.3
   beta D-glucose <-> D-glucose  (cytosol)
   Genes: (A17U_RS02190 or WP_001167544.1) or A17U_RS02175

26. Hexokinase (D-Glucose:ATP), EC 2.7.1.1, 2.7.1.2
   ATP + D-glucose -> ADP + D-Glucose 6-phosphate + proton  (cytosol)
   Genes: WP_000170346.1 or A17U_RS16890

27. Enolase, EC 4.2.1.11
   D-Glycerate 2-phosphate <-> Water + Phosphoenolpyruvate  (cytosol)
   Genes: 1181774.3.1883_3.peg

28. Pyruvate Kinase, EC 2.7.1.40
   ADP + proton + Phosphoenolpyruvate -> ATP + Pyruvate  (cytosol)
   Genes: 1181774.3.716_36.peg or 1181774.3.904_36.peg

29. L-Lactate Dehydrogenase, EC 1.1.1.27
   L-lactate + Nicotinamide adenine dinucleotide <-> proton + Nicotinamide adenine dinucleotide - reduced + Pyruvate  (cytosol)
   Genes: A17U_RS10155 or A17U_RS10155

30. phosphoenolpyruvate synthase, EC 2.7.9.2
   ATP + Water + Pyruvate -> AMP + 2 proton + Phosphoenolpyruvate + hydrogenphosphate  (cytosol)
   Genes: WP_000069361.1 or A17U_RS20240

31. fructose-1-phosphate kinase, EC 2.7.1.56
   ATP + D-Fructose 1-phosphate -> ADP + D-Fructose 1,6-bisphosphate + proton  (cytosol)
   Genes: (unknown gene and (WP_000091263.1 or A17U_RS17915)) or (WP_000053399.1 or A17U_RS02185)

32. Glucose-1-phosphatase, irreversible
   D-Glucose 1-phosphate + Water -> D-glucose + hydrogenphosphate  (cytosol)
   Genes: A17U_RS00985

33. glucose-1-phosphate adenylyltransferase, EC 2.7.7.27
   ATP + D-Glucose 1-phosphate + proton -> ADP alpha-D-glucoside(2-) + Diphosphate  (cytosol)
   Genes: unknown gene and (A17U_RS11230 or WP_000253975.1)

34. ATPD-glucose 6-phosphotransferase, EC 2.7.1.1
   ATP + beta D-glucose -> ADP + beta-D-glucose 6-phosphate + proton  (cytosol)
   Genes: A17U_RS16890 or WP_000170346.1

35. 3-Phospho-D-erythronate hydro-lyase
   3-Phospho-D-erythronate <-> Water + Phosphoenol-4-deoxy-3-tetrulosonate  (cytosol)
   Genes: WP_001255627.1 or A17U_RS17440

36. Phosphofructokinase, EC 2.7.1.11
   ATP + D-Tagatose 6-phosphate -> ADP + proton + D-Tagatose 1,6-biphosphate  (cytosol)
   Genes: ((A17U_RS17915 or WP_000091263.1) and unknown gene) or A17U_RS08615 or (A17U_RS02185 or WP_000053399.1)

Subsystem: Glycolysis/gluconeogenesis